Pathway: Biosynthesis of various plant secondary metabolites - Burkholderia cenocepacia DWS 37E-2
KEGG pathway bcew00999
Organism: Burkholderia cenocepacia DWS 37E-2 (Prokaryotes > Bacteria > Betaproteobacteria > Burkholderia)
Genes are placed on KEGG's reference pathway by orthology. The organism may not use every step.
Only part of this genome's gene assignments is listed here.
Class: Metabolism > Biosynthesis of other secondary metabolites

Reactions:
  L-Methionine => S-Adenosyl-L-methionine. Orthophosphate + Diphosphate + S-Adenosyl-L-methionine <=> ATP + L-Methionine + H2O (R00177, EC 2.5.1.6). Catalysed by S-adenosylmethionine synthetase: metK (DM40_684).
  cis-beta-D-Glucosyl-2-hydroxycinnamate => cis-2-Hydroxycinnamate. cis-beta-D-Glucosyl-2-hydroxycinnamate + H2O <=> cis-2-Hydroxycinnamate + D-Glucose (R04998, EC 3.2.1.21). Catalysed by beta-glucosidase: DM40_4217.
  3-Dehydroshikimate => 3,5-Dehydroshikimate. 3-Dehydroshikimate + NADP+ <=> 3,5-Dehydroshikimate + NADPH + H+ (R12885, EC 1.1.1.25). Catalysed by shikimate dehydrogenase: aroE (DM40_1317), aroE (DM40_3386).
